Fructose and mannose metabolism in an organism or community that the file does not name
Subsystem of GCF_964063755.1_Latilactobacillus_sakei_CIRM-BIA1912_protein_gapfilled_noO2_appliedMedium (Shinzen31/models_gapfilled), a genome-scale metabolic model of an organism or community that the file does not name. It holds 4 reactions and 4 genes.
The model file names no subsystems; reactions are grouped by the subsystem or pathway that their identifiers have in BiGG, VMH, KEGG or MetaCyc, so a group may be only a fragment of its pathway.

- D-fructose-1-phosphate <=> D-Glyceraldehyde + Glycerone-phosphate in the cytosol. D-Fructose 1-phosphate D-glyceraldehyde-3-phosphate-lyase (EC 4.1.2.13), encoded by WP_011375222.1.
- L-Sorbose + Protein N-pros-phosphohistidine <=> L-Sorbose 1P + Protein histidine in the cytosol. Protein-N(pai)-phosphohistidine:sugar N(pai)-phosphotransferase (EC 2.7.1.69), encoded by WP_056948901.1.
- D-mannose-6-phosphate <=> D-Mannose1-phosphate in the cytosol. D-Mannose 6-phosphate 1,6-phosphomutase (EC 5.4.2.8), encoded by WP_011374229.1.
- ATP + D-fructose-1-phosphate => ADP + H+ + D-fructose-1,6-bisphosphate in the cytosol. ATP:D-fructose-1-phosphate 6-phosphotransferase (EC 2.7.1.56), encoded by WP_011374749.1.

Genes: WP_011375222.1, WP_056948901.1, WP_011374229.1, WP_011374749.1